Folate biosynthesis in Thermobifida fusca (strain YX)
Subsystem of Path2Models BMID000000141167, a genome-scale metabolic model of Thermobifida fusca (strain YX). It holds 19 reactions and 16 genes.
The model assigns no subsystems; reactions are grouped by the KEGG pathway of their KEGG reaction, so a group may be only a fragment of its pathway. Arrows are two-way because the pipeline did not curate directions.

1. chorismate:L-glutamine aminotransferase, EC 2.6.1.85
   chorismate(2-) + L-glutamine zwitterion <-> 4-amino-4-deoxychorismate(1-) + L-glutamate  (intracellular)
   Genes: pabB [Tfu_1666] or MetaCyc_GI42_2105_MONOMER or MetaCyc_GI42_1670_MONOMER

2. 4-amino-4-deoxychorismate pyruvate-lyase, EC 4.1.3.38
   H(+) + pyruvate + 4-aminobenzoate <-> 4-amino-4-deoxychorismate(1-)  (intracellular)

3. Tetrahydrofolyl-[Glu](n):L-glutamate gamma-ligase (ADP-forming), EC 6.3.2.17
   Tetrahydrofolyl-[Glu](n) + ATP + L-glutamate <-> Tetrahydrofolyl-[Glu](n) + ADP + phosphate  (intracellular)
   Genes: TFU_RS10830 [Tfu_2190]

4. Tetrahydrofolate:L-glutamate gamma-ligase (ADP-forming), EC 6.3.2.17
   ATP + (6S)-5,6,7,8-tetrahydrofolate + L-glutamate <-> a tetrahydrofolate-glutamate + ADP + phosphate  (intracellular)
   Genes: TFU_RS10830 [Tfu_2190]

5. 7,8-dihydropteroate:L-glutamate ligase (ADP-forming), EC 6.3.2.12, 6.3.2.17
   H(+) + dihydrofolate(2-) + ADP + phosphate <-> ATP + L-glutamate + 7,8-dihydropteroate  (intracellular)
   Genes: TFU_RS10830 [Tfu_2190]

6. 2-amino-4-hydroxy-6-hydroxymethyl-7,8-dihydropteridine-diphosphate:4-aminobenzoate 2-amino-4-hydroxydihydropteridine-6-methenyltransferase, EC 2.5.1.15
   2-Amino-4-hydroxy-6-hydroxymethyl-7,8-dihydropteridine diphosphate + 4-aminobenzoate <-> diphosphate(3-) + 7,8-dihydropteroate  (intracellular)
   Genes: folP [Tfu_1314] or folP [Tfu_2893] or MetaCyc_GI42_1328_MONOMER or MetaCyc_GI42_2935_MONOMER

7. 2-amino-4-hydroxy-6-hydroxymethyl-7,8-dihydropteridine:4-aminobenzoate 2-amino-4-hydroxydihydropteridine-6-methenyltransferase, EC 2.5.1.15
   H2O + 7,8-dihydropteroate <-> 4-aminobenzoate + 2-amino-6-(hydroxymethyl)-7,8-dihydropteridin-4-ol  (intracellular)
   Genes: folP [Tfu_1314] or folP [Tfu_2893]

8. ATP:2-amino-4-hydroxy-6-hydroxymethyl-7,8-dihydropteridine 6'-pyrophosphotransferase, EC 2.7.6.3
   H(+) + 2-Amino-4-hydroxy-6-hydroxymethyl-7,8-dihydropteridine diphosphate + AMP <-> ATP + 2-amino-6-(hydroxymethyl)-7,8-dihydropteridin-4-ol  (intracellular)
   Genes: folK [Tfu_2890] or MetaCyc_GI42_2932_MONOMER

9. 2-amino-4-hydroxy-6-(D-erythro-1,2,3-trihydroxypropyl)-7,8-dihydropteridine glycolaldehyde-lyase, EC 4.1.2.25
   7,8-dihydroneopterin <-> glycolaldehyde + 2-amino-6-(hydroxymethyl)-7,8-dihydropteridin-4-ol  (intracellular)
   Genes: folB [Tfu_2891] or MetaCyc_GI42_2933_MONOMER

10. GTP 8,9-lyase (cyclic pyranopterin monophosphate-forming), EC 4.1.99.18
   H2O + GTP <-> diphosphate(3-) + cyclic pyranopterin monophosphate hydrate  (intracellular)
   Genes: moaC [Tfu_0375] or moaA [Tfu_1348]

11. R09395
   cyclic pyranopterin monophosphate hydrate + 2 a sulfur acceptor <-> Molybdopterin  (intracellular)
   Genes: TFU_RS02680 [Tfu_0538]

12. R04638, EC 3.6.1.-, 3.6.1.n4
   H2O + 7,8-dihydroneopterin 3'-triphosphate(4-) <-> H(+) + diphosphate(3-) + 7,8-dihydroneopterin 3'-phosphate(2-)  (intracellular)

13. R04621, EC 3.6.1.-
   phosphate + 7,8-dihydroneopterin <-> 7,8-dihydroneopterin 3'-phosphate(2-) + H2O  (intracellular)

14. 2-Amino-4-hydroxy-6-(erythro-1,2,3-trihydroxypropyl) dihydropteridine triphosphate hydrolase, EC 3.5.4.16
   H(+) + H2O + 7,8-dihydroneopterin 3'-triphosphate(4-) <-> 2,5-Diamino-6-(5'-triphosphoryl-3',4'-trihydroxy-2'-oxopentyl)- amino-4-oxopyrimidine  (intracellular)
   Genes: folE [Tfu_2894]

15. 2,5-Diaminopyrimidine nucleoside triphosphate mutase, EC 3.5.4.16
   H(+) + triaminopyrimidine triphosphate <-> 2,5-Diamino-6-(5'-triphosphoryl-3',4'-trihydroxy-2'-oxopentyl)- amino-4-oxopyrimidine  (intracellular)
   Genes: folE [Tfu_2894]

16. GTP 8,9-hydrolase, EC 3.5.4.16
   H(+) + H2O + GTP <-> Formamidopyrimidine nucleoside triphosphate  (intracellular)
   Genes: folE [Tfu_2894]

17. formamidopyrimidine nucleoside triphosphate amidohydrolase, EC 3.5.4.16
   H2O + Formamidopyrimidine nucleoside triphosphate <-> 2 H(+) + formate + triaminopyrimidine triphosphate  (intracellular)
   Genes: folE [Tfu_2894]

18. 2-Amino-4-hydroxy-6-(erythro-1,2,3-trihydroxypropyl) dihydropteridine triphosphate phosphohydrolase (alkaline optimum), EC 3.1.3.1
   3 H2O + 7,8-dihydroneopterin 3'-triphosphate(4-) <-> 2 H(+) + 3 phosphate + 7,8-dihydroneopterin  (intracellular)
   Genes: TFU_RS08240 [Tfu_1673]

19. 5,6,7,8-tetrahydrofolate:NADP+ oxidoreductase, EC 1.5.1.3
   H(+) + dihydrofolate(2-) + NADPH <-> NADP(+) + (6S)-5,6,7,8-tetrahydrofolate  (intracellular)